One subsystem of model_modified (SysBioChalmers/EnzymeConstrained_humanModels), a genome-scale metabolic model of Homo sapiens: 62 reactions and 51 genes.

reaction | equation | compartment | EC | gene rule | PMID
HMR_4214 | O2 + tryptophan -> L-formylkynurenine | cytosol | 1.13.11.11, 1.13.11.52 | IDO1 | 10564724, 446865, 7514170
HMR_4216 | H2O + L-formylkynurenine -> formate + H+ + kynurenine | cytosol | 3.5.1.49, 3.5.1.9 | AFMID | -
HMR_4222 | 4-hydroxy-2-quinolinecarboxylic acid + glutamate + H2O <-> AKG + kynurenine | cytosol | 2.6.1.7 | AADAT or KYAT3 or KYAT1 | 10756023
HMR_4244 | 3-hydroxy-L-kynurenine + AKG -> 4-(2-amino-3-hydroxyphenyl)-2,4-dioxobutanoate + glutamate | cytosol | 2.6.1.7 | AADAT or KYAT3 or KYAT1 | 1017797
HMR_4246 | 3-hydroxy-L-kynurenine + AKG <-> glutamate + H2O + xanthurenate | cytosol | 2.6.1.7 | AADAT or KYAT3 or KYAT1 | 10559215, 8908429
HMR_6725 | AKG + phenylalanine <-> glutamate + phenylpyruvate | cytosol | 2.6.1.1, 2.6.1.5, 2.6.1.57 | GOT1 or GOT2 | -
HMR_6768 | AKG + tyrosine -> 4-hydroxyphenylpyruvate + glutamate | cytosol | 2.6.1.1, 2.6.1.5, 2.6.1.57 | GOT1 or GOT2 | 15865, 3207426, 4396841, 7719646, 7999802
HMR_4218 | H2O + L-formylkynurenine -> alanine + formylanthranilate + H+ | cytosol | 3.7.1.3 | KYNU | 11354681, 162555, 17334708, 1772066
HMR_4219 | formylanthranilate + H2O -> anthranilate + formate + H+ | cytosol | 3.5.1.9 | AFMID | 4140137, 4190298
HMR_4242 | glutaryl-CoA + H+ + ubiquinone -> CO2 + crotonyl-CoA + ubiquinol | mitochondria | 1.3.8.6 | GCDH | 3081514
HMR_4243 | FAD + glutaryl-CoA + H+ -> CO2 + crotonyl-CoA + FADH2 | mitochondria | 1.3.8.6 | GCDH | -
HMR_6707 | H+ + tryptophan -> CO2 + tryptamine | cytosol | 4.1.1.28 | DDC | -
HMR_6713 | H2O + O2 + tryptamine -> H+ + H2O2 + indole-3-acetaldehyde + NH3 | cytosol | 1.4.3.4, 1.4.3.22 | AOC1 | -
HMR_6714 | H2O + indole-3-acetaldehyde + NAD+ -> 2 H+ + indoleacetate + NADH | cytosol | 1.2.1.3 | ALDH3A2 or ALDH2 or ALDH1B1 or ALDH9A1 | -
HMR_6715 | indoleacetate + SAM -> methyl-indole-3-acetate + SAH | cytosol | 2.1.1.6 | COMT or LRRC51 or TOMT | 8527006
HMR_6716 | 5-hydroxy-L-tryptophan + O2 -> 5-hydroxy-N-formylkynurenine | cytosol | 1.13.11.52 | IDO1 | -
HMR_6717 | 5-hydroxy-N-formylkynurenine + H2O -> 5-hydroxykynurenine + formate + H+ | cytosol | 3.5.1.9 | AFMID | -
HMR_6734 | H2O + salsolinol <-> acetaldehyde + dopamine | cytosol | - | - | 8891913, 10556560
HMR_6758 | dopamine + H2O + O2 -> 3,4-dihydroxyphenylacetaldehyde + H+ + H2O2 + NH3 | cytosol | 1.4.3.4, 1.4.3.6, 1.4.3.21, 1.4.3.22 | AOC3 or AOC2 | -
HMR_6760 | 3,4-dihydroxyphenylacetaldehyde + H2O + NAD+ -> 3,4-dihydroxyphenylacetate + 2 H+ + NADH | cytosol | 1.2.1.5 | ALDH1A3 | -
HMR_6762 | 3,4-dihydroxyphenylacetate + SAM -> H+ + homovanillate + SAH | cytosol | 2.1.1.6 | COMT or LRRC51 or TOMT | -
HMR_6761 | 3,4-dihydroxyphenylacetaldehyde + H2O + NADP+ -> 3,4-dihydroxyphenylacetate + 2 H+ + NADPH | cytosol | 1.2.1.5 | ALDH1A3 | -
HMR_6763 | dopamine + SAM -> 3-methoxytyramine + H+ + SAH | cytosol | 2.1.1.6 | COMT or LRRC51 or TOMT | -
HMR_6808 | dopamine + H2O2 <-> dopamine-O-quinone + 2 H2O | cytosol | 1.11.1.7 | PRDX6 | 9164836
HMR_6811 | 5-S-glutathionyl-dopamine <-> dopamine-O-quinone + GSH | cytosol | 2.5.1.18 | MGST1 or GSTO2 or GSTP1 or MGST2 or GSTZ1 or GSTM1 or MGST3 or GSTO1 or GSTM4 or GSTA4 or GSTK1 or GSTM2 | 9164836, 10903891
HMR_6813 | dopaminochrome + 2 H+ + H2O <-> dopamine-O-quinone + H2O2 | cytosol | 1.11.1.7, 1.11.1.8, 1.11.2.2 | TPO or PRDX6 | -
HMR_6815 | 5-S-glutathionyl-aminochrome reduced <-> dopaminochrome + GSH | cytosol | 2.5.1.18 | MGST1 or GSTO2 or GSTP1 or MGST2 or GSTZ1 or GSTM1 or MGST3 or GSTO1 or GSTM4 or GSTA4 or GSTK1 or GSTM2 | 9503014, 8307579, 9480897, 2034681, 2345169, 8276420, 8473333, 1885604, 7587384, 8617495, 7789971, 9396740, 9417084, 8703034, 9278457, 10783391, 12618591, 12042665, 12720545, 14742434
HMR_6817 | dopaminochrome + H+ + NADPH <-> leukoaminochrome + NADP+ | cytosol | 1.6.5.5 | CRYZ | 9164836
HMR_6883 | 5-S-glutathionyl-L-dopa <-> GSH + L-dopaquinone | cytosol | 2.5.1.18 | MGST1 or GSTO2 or GSTP1 or MGST2 or GSTZ1 or GSTM1 or MGST3 or GSTO1 or GSTM4 or GSTA4 or GSTK1 or GSTM2 | 10903891
HMR 6876 | 2-carboxy-2,3-dihydro-5,6-dihydroxyindole + L-dopaquinone <-> L-dopa + L-dopachrome | cytosol | - | - | 11744399
HMR_6730 | L-dopa + SAM -> 3-O-methyldopa + H+ + SAH | cytosol | 2.1.1.6 | COMT or LRRC51 or TOMT | 12075857
HMR_6736 | salsolinol + SAM -> H+ + N-methylsalsolinol + SAH | cytosol | 2.1.1.6 | COMT or LRRC51 or TOMT | 10556560, 8891913
HMR_6745 | adrenaline + H2O + O2 -> 3,4-dihydroxymandelaldehyde + H2O2 + methylamine | cytosol | 1.4.3.4 | MAOB | -
HMR_6753 | 3,4-dihydroxymandelaldehyde + H2O + NAD+ -> 3,4-dihydroxymandelate + 2 H+ + NADH | cytosol | 1.2.1.5 | ALDH1A3 | 10424772, 11958479, 3466164
Catechol O-Methyltransferase | 3,4-dihydroxymandelate + SAM <-> H+ + SAH + vanillylmandelate | cytosol | 2.1.1.6 | COMT or LRRC51 or TOMT | -
HMR_6754 | 3,4-dihydroxymandelaldehyde + H2O + NADP+ -> 3,4-dihydroxymandelate + 2 H+ + NADPH | cytosol | 1.2.1.5 | ALDH1A3 | 11790142, 12604221
HMR_6756 | 3,4-dihydroxymandelaldehyde + H+ + NADH <-> 3,4-dihydroxyphenylethyleneglycol + NAD+ | cytosol | 1.1.1.1 | ADH5 | -
HMR_6746 | adrenaline + SAM -> H+ + L-metanephrine + SAH | cytosol | 2.1.1.6 | COMT or LRRC51 or TOMT | -
HMR_6750 | noradrenaline + SAM -> H+ + normetanephrine + SAH | cytosol | 2.1.1.6 | COMT or LRRC51 or TOMT | -
HMR_6774 | homogentisate + O2 -> 4-maleylacetoacetate + H+ | cytosol | 1.13.11.5 | HGD | 7705358, 9244427
HMR_6776 | 4-maleylacetoacetate -> fumarylacetoacetate | cytosol | 5.2.1.2 | GSTZ1 | -
HMR_6778 | fumarylacetoacetate + H2O -> acetoacetate + fumarate + H+ | cytosol | 3.7.1.2 | FAH | 8364576
HMR_6788 | SAM + tyramine -> H+ + N-methyltyramine + SAH | cytosol | 2.1.1.49, 2.1.1.6 | COMT or LRRC51 or TOMT | 9813302, 10552930
HMR_6789 | H2O + O2 + tyramine -> 4-hydroxyphenylacetaldehyde + H+ + H2O2 + NH3 | cytosol | 1.4.3.4, 1.4.3.21 | AOC3 or AOC2 | -
HMR_6790 | 4-hydroxyphenylacetaldehyde + H2O + NAD+ -> 4-hydroxyphenylacetate + 2 H+ + NADH | cytosol | 1.2.1.5 | ALDH1A3 | -
HMR_6791 | 4-hydroxyphenylacetaldehyde + H2O + NADP+ -> 4-hydroxyphenylacetate + 2 H+ + NADPH | cytosol | 1.2.1.5 | ALDH1A3 | -
Steryl-Sulfatase | 3,5,3-triiodothyronine-4-sulfate + H2O -> H+ + reverse triiodthyronine + sulfate | cytosol | 3.1.6.2 | STS | 3988241, 8767510, 2765556, 7263841, 11861502
Thyroxine 5'-Deiodinase | 3,3-diiodo-L-thyronine + iodide + NADP+ <-> NADPH + reverse triiodthyronine | cytosol | 1.97.1.10 | DIO2 | -
HMR_6849 | 3,5-diiodo-L-thyronine + NADPH <-> 3-monoiodo-L-thyronine + iodide + NADP+ | endoplasmic reticulum | 1.97.1.10 | DIO2 | -
HMR_6827 | 3,3-diiodo-L-thyronine + iodide + NADP+ <-> NADPH + triiodothyronine | endoplasmic reticulum | 1.97.1.10, 1.97.1.11 | DIO2 | -
HMR_6841 | 3,5-diiodo-L-thyronine + iodide + NADP+ <-> NADPH + triiodothyronine | endoplasmic reticulum | 1.97.1.10 | DIO2 | -
HMR_6855 | iodide + NADP+ + triiodothyronine <-> NADPH + thyroxine | endoplasmic reticulum | 1.97.1.10 | DIO2 | -
HMR_6835 | 3,3-diiodo-L-thyronine + iodide + NADP+ <-> NADPH + reverse triiodthyronine | endoplasmic reticulum | 1.97.1.10 | DIO2 | -
L-Phenylalanine:Oxygen Oxidoreductase (Decarboxylating) | O2 + phenylalanine -> 2-phenylacetamide + CO2 + H2O | cytosol | 1.11.1.7 | PRDX6 | -
Thyroxine 5'-Deiodinase | 3,3-diiodo-L-thyronine + iodide + NADP+ <-> NADPH + triiodothyronine | cytosol | 1.97.1.10, 1.97.1.11 | DIO2 | -
L-Thyroxine Iodohydrolase (Reducing) | iodide + NADP+ + triiodothyronine <-> NADPH + thyroxine | cytosol | 1.97.1.10 | DIO2 | -
HMR_6829 | 3,3-diiodo-L-thyronine + PAPS -> 3,3-diiodo-L-thyronine-4-O-sulfate + H+ + PAP | cytosol | 2.8.2.- | NDST1 or UST or CHST10 or HS6ST1 or HS2ST1 or NDST2 or HS6ST2 or CHST2 | 10199779, 9463486, 8767510, 11397879, 12039030
HMR_6831 | 3,3-diiodo-L-thyronine-4-O-sulfate + H2O -> 3,3-diiodo-L-thyronine + H+ + sulfate | cytosol | 3.1.6.2 | STS | 8767510, 2765556, 7263841, 11861502, 3988241
HMR 6844 | 3,5-diiodo-L-thyronine + PAPS -> 3,5-diiodo-L-thyronine-4-O-sulfate + H+ + PAP | cytosol | 2.8.2.- | SULT1B1 | 10199779, 9463486, 8767510, 11397879, 12039030
HMR_6845 | 3,5-diiodo-L-thyronine-4-O-sulfate + H2O -> 3,5-diiodo-L-thyronine + H+ + sulfate | cytosol | 3.1.6.2 | STS | 3988241, 8767510, 2765556, 7263841, 11861502
HMR 6850 | 3-monoiodo-L-thyronine + PAPS -> 3-monoiodo-L-thyronine-4-O-sulfate + H+ + PAP | cytosol | 2.8.2.- | SULT1B1 | 10199779, 9463486, 8767510, 11397879, 12039030
HMR_6851 | 3-monoiodo-L-thyronine-4-O-sulfate + H2O -> 3-monoiodo-L-thyronine + H+ + sulfate | cytosol | 3.1.6.2 | STS | 3988241, 8767510, 2765556, 7263841, 11861502

Subsystem: Phenylalanine, tyrosine and tryptophan biosynthesis